BiGGr 562_29111: Transport, Outer Membrane Porin (part 1 of 2)
Organism: Escherichia coli (genome 562.29111)
268 reactions and 9 genes.
The model file names no subsystems; reactions are grouped by the subsystem or pathway that their identifiers have in BiGG, VMH, KEGG or MetaCyc, so a group may be only a fragment of its pathway.

- meso-2,6-diaminopimelic acid dizwitterion [extracellular space] <-> meso-2,6-diaminopimelic acid dizwitterion [periplasm]. meso-2,6-Diaminoheptanedioate transport via diffusion (extracellular to periplasm), encoded by GABKBJOC_03474 or GABKBJOC_04299 or GABKBJOC_05383 or GABKBJOC_00537.
- trans-3-coumarate [extracellular space] <-> trans-3-coumarate [periplasm]. 3-hydroxycinnamic acid transport via diffusion (extracellular to periplasm), encoded by GABKBJOC_03474 or GABKBJOC_04299 or GABKBJOC_05383 or GABKBJOC_00537.
- 3-(3-hydroxyphenyl)propanoate [extracellular space] <-> 3-(3-hydroxyphenyl)propanoate [periplasm]. 3-(3-hydroxyphenyl)propionate transport via diffusion (extracellular to periplasm), encoded by GABKBJOC_04299 or GABKBJOC_05383 or GABKBJOC_00537 or GABKBJOC_03474.
- acetate [extracellular space] <-> acetate [periplasm]. Acetate transport via diffusion (extracellular to periplasm), encoded by GABKBJOC_03474 or GABKBJOC_04299 or GABKBJOC_05383 or GABKBJOC_00537.
- acetaldehyde [extracellular space] <-> acetaldehyde [periplasm]. acetaldehyde transport via diffusion (extracellular to periplasm), encoded by GABKBJOC_03474 or GABKBJOC_04299 or GABKBJOC_05383 or GABKBJOC_00537.
- N-acetyl-D-mannosamine [extracellular space] <-> N-acetyl-D-mannosamine [periplasm]. N-acetyl-D-mannosamine transport via diffusion (extracellular to periplasm), encoded by GABKBJOC_00537 or GABKBJOC_03474 or GABKBJOC_04299 or GABKBJOC_05383.
- L-glutamate(1-) [extracellular space] <-> L-glutamate(1-) [periplasm]. L-glutamate transport via diffusion (extracellular to periplasm), encoded by GABKBJOC_03474 or GABKBJOC_04299 or GABKBJOC_05383 or GABKBJOC_00537.
- glycine [extracellular space] <-> glycine [periplasm]. Glycine transport via diffusion (extracellular to periplasm), encoded by GABKBJOC_03474 or GABKBJOC_04299 or GABKBJOC_05383 or GABKBJOC_00537.
- D-glyceraldehyde [extracellular space] <-> D-glyceraldehyde [periplasm]. Glyceraldehyde transport via diffusion (extracellular to periplasm), encoded by GABKBJOC_03474 or GABKBJOC_04299 or GABKBJOC_05383 or GABKBJOC_00537.
- glycine betaine [extracellular space] <-> glycine betaine [periplasm]. Glycine betaine transport via diffusion (extracellular to periplasm), encoded by GABKBJOC_03474 or GABKBJOC_04299 or GABKBJOC_05383 or GABKBJOC_00537.
- glycerol [extracellular space] <-> glycerol [periplasm]. glycerol transport via diffusion (extracellular to periplasm), encoded by GABKBJOC_03474 or GABKBJOC_04299 or GABKBJOC_05383 or GABKBJOC_00537.
- sn-glycerol 3-phosphate(2-) [extracellular space] <-> sn-glycerol 3-phosphate(2-) [periplasm]. Glycerol-3-phosphate transport via diffusion (extracellular to periplasm), encoded by GABKBJOC_03474 or GABKBJOC_04299 or GABKBJOC_05383 or GABKBJOC_00537.
- glycolate [extracellular space] <-> glycolate [periplasm]. glycolate transport via diffusion (extracellular to periplasm), encoded by GABKBJOC_03474 or GABKBJOC_04299 or GABKBJOC_05383 or GABKBJOC_00537.
- GTP(4-) [extracellular space] <-> GTP(4-) [periplasm]. GTP transport via diffusion (extracellular to periplasm), encoded by GABKBJOC_05383 or GABKBJOC_00537 or GABKBJOC_03474 or GABKBJOC_04299.
- hydron [extracellular space] <-> hydron [periplasm]. proton transport via diffusion (extracellular to periplasm), encoded by GABKBJOC_03474 or GABKBJOC_04299 or GABKBJOC_05383 or GABKBJOC_00537.
- dihydrogen [extracellular space] <-> dihydrogen [periplasm]. hydrogen transport via diffusion (extracellular to periplasm), encoded by GABKBJOC_03474 or GABKBJOC_04299 or GABKBJOC_05383 or GABKBJOC_00537.
- H2O [extracellular space] <-> H2O [periplasm]. H2O transport via diffusion (extracellular to periplasm), encoded by GABKBJOC_02220 or GABKBJOC_04967 or GABKBJOC_04327 or GABKBJOC_00537 or GABKBJOC_03474 or GABKBJOC_05383 or GABKBJOC_04299.
- cadaverine(2+) [extracellular space] <-> cadaverine(2+) [periplasm]. 1,5-Diaminopentane transport via diffusion (extracellular to periplasm), encoded by GABKBJOC_03474 or GABKBJOC_04299 or GABKBJOC_05383 or GABKBJOC_00537.
- (S)-propane-1,2-diol [extracellular space] <-> (S)-propane-1,2-diol [periplasm]. (S)-Propane-1,2-diol transport via diffusion (extracellular to periplasm), encoded by GABKBJOC_03474 or GABKBJOC_04299 or GABKBJOC_05383 or GABKBJOC_00537.
- 2-dehydro-3-deoxy-D-gluconate [extracellular space] <-> 2-dehydro-3-deoxy-D-gluconate [periplasm]. 2-dehydro-3-deoxy-D-gluconate transport via diffusion (extracellular to periplasm), encoded by GABKBJOC_03474 or GABKBJOC_04299 or GABKBJOC_05383 or GABKBJOC_00537.
- aldehydo-D-galacturonate [extracellular space] <-> aldehydo-D-galacturonate [periplasm]. D-galacturonate transport via diffusion (extracellular to periplasm), encoded by GABKBJOC_03474 or GABKBJOC_04299 or GABKBJOC_05383 or GABKBJOC_00537.
- alpha-D-galactose [extracellular space] <-> alpha-D-galactose [periplasm]. D-galactose transport via diffusion (extracellular to periplasm), encoded by GABKBJOC_03474 or GABKBJOC_04299 or GABKBJOC_05383 or GABKBJOC_00537.
- galactarate(2-) [extracellular space] <-> galactarate(2-) [periplasm]. D-galactarte transport via diffusion (extracellular to periplasm), encoded by GABKBJOC_03474 or GABKBJOC_04299 or GABKBJOC_05383 or GABKBJOC_00537.
- D-galactonate [extracellular space] <-> D-galactonate [periplasm]. D-galactonate transport via diffusion (extracellular to periplasm), encoded by GABKBJOC_03474 or GABKBJOC_04299 or GABKBJOC_05383 or GABKBJOC_00537.
- galactitol [extracellular space] <-> galactitol [periplasm]. Galactitol transport via diffusion (extracellular to periplasm), encoded by GABKBJOC_03474 or GABKBJOC_04299 or GABKBJOC_05383 or GABKBJOC_00537.
- 2-ammonio-2-deoxy-D-glucopyranose [extracellular space] <-> 2-ammonio-2-deoxy-D-glucopyranose [periplasm]. D-glucosamine transport via diffusion (extracellular to periplasm), encoded by GABKBJOC_03474 or GABKBJOC_04299 or GABKBJOC_05383 or GABKBJOC_00537.
- 4-(trimethylammonio)butanoate [extracellular space] <-> 4-(trimethylammonio)butanoate [periplasm]. gamma-butyrobetaine transport via diffusion (extracellular to periplasm), encoded by GABKBJOC_03474 or GABKBJOC_04299 or GABKBJOC_05383 or GABKBJOC_00537.
- 3H-indole [extracellular space] <-> 3H-indole [periplasm]. Indole transport via diffusion (extracellular to periplasm), encoded by GABKBJOC_03474 or GABKBJOC_04299 or GABKBJOC_05383 or GABKBJOC_00537.
- (S)-lactate [extracellular space] <-> (S)-lactate [periplasm]. L-lactate transport via diffusion (extracellular to periplasm), encoded by GABKBJOC_04299 or GABKBJOC_05383 or GABKBJOC_00537 or GABKBJOC_03474.
- L-histidine zwitterion [extracellular space] <-> L-histidine zwitterion [periplasm]. L-histidine transport via diffusion (extracellular to periplasm), encoded by GABKBJOC_03474 or GABKBJOC_04299 or GABKBJOC_05383 or GABKBJOC_00537.
- hexanoate [extracellular space] <-> hexanoate [periplasm]. Hexanoate transport via diffusion (extracellular to periplasm), encoded by GABKBJOC_03474 or GABKBJOC_04299 or GABKBJOC_05383 or GABKBJOC_00537.
- hypoxanthine [extracellular space] <-> hypoxanthine [periplasm]. Hypoxanthine transport via diffusion (extracellular to periplasm), encoded by GABKBJOC_00537 or GABKBJOC_03474 or GABKBJOC_04299 or GABKBJOC_05383.
- L-idonate [extracellular space] <-> L-idonate [periplasm]. L-idonate transport via diffusion (extracellular to periplasm), encoded by GABKBJOC_03474 or GABKBJOC_04299 or GABKBJOC_05383 or GABKBJOC_00537.
- L-isoleucine zwitterion [extracellular space] <-> L-isoleucine zwitterion [periplasm]. L-isoleucine transport via diffusion (extracellular to periplasm), encoded by GABKBJOC_03474 or GABKBJOC_04299 or GABKBJOC_05383 or GABKBJOC_00537.
- myo-inositol [extracellular space] <-> myo-inositol [periplasm]. inositol transport via diffusion (extracellular to periplasm), encoded by GABKBJOC_03474 or GABKBJOC_04299 or GABKBJOC_05383 or GABKBJOC_00537.
- potassium(1+) [extracellular space] <-> potassium(1+) [periplasm]. potassium transport via diffusion (extracellular to periplasm), encoded by GABKBJOC_03474 or GABKBJOC_04299 or GABKBJOC_05383 or GABKBJOC_00537.
- D-glucarate(2-) [extracellular space] <-> D-glucarate(2-) [periplasm]. D-glucarate transport via diffusion (extracellular to periplasm), encoded by GABKBJOC_03474 or GABKBJOC_04299 or GABKBJOC_05383 or GABKBJOC_00537.
- D-gluconate [extracellular space] <-> D-gluconate [periplasm]. D-gluconate transport via diffusion (extracellular to periplasm), encoded by GABKBJOC_03474 or GABKBJOC_04299 or GABKBJOC_05383 or GABKBJOC_00537.
- D-glucopyranuronate [extracellular space] <-> D-glucopyranuronate [periplasm]. D-glucuronat transport via diffusion (extracellular to periplasm), encoded by GABKBJOC_03474 or GABKBJOC_04299 or GABKBJOC_05383 or GABKBJOC_00537.
- L-glutamine [extracellular space] <-> L-glutamine [periplasm]. L-glutamine transport via diffusion (extracellular to periplasm), encoded by GABKBJOC_04299 or GABKBJOC_05383 or GABKBJOC_00537 or GABKBJOC_03474.
- dioxygen [extracellular space] <-> dioxygen [periplasm]. oxygen transport via diffusion (extracellular to periplasm), encoded by GABKBJOC_03474 or GABKBJOC_04299 or GABKBJOC_05383 or GABKBJOC_00537.
- octanoate [extracellular space] <-> octanoate [periplasm]. Octanoate transport via diffusion (extracellular to periplasm), encoded by GABKBJOC_03474 or GABKBJOC_04299 or GABKBJOC_05383 or GABKBJOC_00537.
- (R)-lactate [extracellular space] <-> (R)-lactate [periplasm]. D-lactate transport via diffusion (extracellular to periplasm), encoded by GABKBJOC_03474 or GABKBJOC_04299 or GABKBJOC_05383 or GABKBJOC_00537.
- L-ornithinium(1+) [extracellular space] <-> L-ornithinium(1+) [periplasm]. ornithine transport via diffusion (extracellular to periplasm), encoded by GABKBJOC_03474 or GABKBJOC_04299 or GABKBJOC_05383 or GABKBJOC_00537.
- fructosyllysine(1+) [extracellular space] <-> fructosyllysine(1+) [periplasm]. fructoselysine transporter via diffusion (extracellular), encoded by GABKBJOC_03474 or GABKBJOC_04299 or GABKBJOC_05383 or GABKBJOC_00537.
- D-glucopyranose [extracellular space] -> D-glucopyranose [periplasm]. glucose transport via diffusion (extracellular to periplasm), encoded by GABKBJOC_02692.
- L-aspartate(1-) [extracellular space] <-> L-aspartate(1-) [periplasm]. L-aspartate transport via diffusion (extracellular to periplasm), encoded by GABKBJOC_03474 or GABKBJOC_04299 or GABKBJOC_05383 or GABKBJOC_00537.
- L-phenylalanine zwitterion [extracellular space] <-> L-phenylalanine zwitterion [periplasm]. L-phenylalanine transport via diffusion (extracellular to periplasm), encoded by GABKBJOC_03474 or GABKBJOC_04299 or GABKBJOC_05383 or GABKBJOC_00537.
- phosphate [extracellular space] <-> phosphate [periplasm]. phosphate transport via diffusion (extracellular to periplasm), encoded by GABKBJOC_03474 or GABKBJOC_04299 or GABKBJOC_05383 or GABKBJOC_00537.
- L-rhamnopyranose [extracellular space] <-> L-rhamnopyranose [periplasm]. L-rhamnose transport via diffusion (extracellular to periplasm), encoded by GABKBJOC_03474 or GABKBJOC_00537 or GABKBJOC_04299 or GABKBJOC_05383.
- lactose [extracellular space] <-> lactose [periplasm]. Lactose transport via diffusion (extracellular to periplasm), encoded by GABKBJOC_03474 or GABKBJOC_04299 or GABKBJOC_05383 or GABKBJOC_00537.
- L-leucine zwitterion [extracellular space] <-> L-leucine zwitterion [periplasm]. L-leucine transport via diffusion (extracellular to periplasm), encoded by GABKBJOC_03474 or GABKBJOC_04299 or GABKBJOC_05383 or GABKBJOC_00537.
- L-lysinium(1+) [extracellular space] <-> L-lysinium(1+) [periplasm]. L-lysine transport via diffusion (extracellular to periplasm), encoded by GABKBJOC_03474 or GABKBJOC_04299 or GABKBJOC_05383 or GABKBJOC_00537.
- L-lyxopyranose [extracellular space] <-> L-lyxopyranose [periplasm]. L-Lyxose transport via diffusion (extracellular to periplasm), encoded by GABKBJOC_03474 or GABKBJOC_04299 or GABKBJOC_05383 or GABKBJOC_00537.
- D-mannopyranose [extracellular space] <-> D-mannopyranose [periplasm]. D-mannose transport via diffusion (extracellular to periplasm), encoded by GABKBJOC_03474 or GABKBJOC_04299 or GABKBJOC_05383 or GABKBJOC_00537.
- alpha-D-mannose 6-phosphate(2-) [extracellular space] <-> alpha-D-mannose 6-phosphate(2-) [periplasm]. Mannose 6-phosphate transport via diffusion (extracellular to periplasm), encoded by GABKBJOC_00537 or GABKBJOC_03474 or GABKBJOC_04299 or GABKBJOC_05383.
- melibiose [extracellular space] <-> melibiose [periplasm]. melibiose transport via diffusion (extracellular to periplasm), encoded by GABKBJOC_03474 or GABKBJOC_04299 or GABKBJOC_05383 or GABKBJOC_00537.
- dimethyl sulfoxide [extracellular space] <-> dimethyl sulfoxide [periplasm]. Dimethyl sulfoxide transport via diffusion (extracellular to periplasm), encoded by GABKBJOC_03474 or GABKBJOC_04299 or GABKBJOC_05383 or GABKBJOC_00537.
- beta-D-fructofuranose [extracellular space] <-> beta-D-fructofuranose [periplasm]. D-fructose transport via diffusion (extracellular to periplasm), encoded by GABKBJOC_03474 or GABKBJOC_04299 or GABKBJOC_05383 or GABKBJOC_00537.
- alpha-L-fucose [extracellular space] <-> alpha-L-fucose [periplasm]. L-fucose transport via diffusion (extracellular to periplasm), encoded by GABKBJOC_03474 or GABKBJOC_04299 or GABKBJOC_05383 or GABKBJOC_00537.
- fumarate(2-) [extracellular space] <-> fumarate(2-) [periplasm]. Fumarate transport via diffusion (extracellular to periplasm), encoded by GABKBJOC_03474 or GABKBJOC_04299 or GABKBJOC_05383 or GABKBJOC_00537.
- iron(2+) [extracellular space] <-> iron(2+) [periplasm]. iron (II) transport via diffusion (extracellular to periplasm), encoded by GABKBJOC_05383 or GABKBJOC_00537 or GABKBJOC_03474 or GABKBJOC_04299.
- NMN(-) [extracellular space] <-> NMN(-) [periplasm]. NMN transport via diffusion (extracellular to periplasm), encoded by GABKBJOC_03474 or GABKBJOC_04299 or GABKBJOC_05383 or GABKBJOC_00537.
- nitrite [extracellular space] <-> nitrite [periplasm]. nitrite transport via diffusion (extracellular to periplasm), encoded by GABKBJOC_03474 or GABKBJOC_04299 or GABKBJOC_05383 or GABKBJOC_00537.
- 2',3'-cyclic AMP(1-) [extracellular space] <-> 2',3'-cyclic AMP(1-) [periplasm]. 23cAMP transport via diffusion (extracellular to periplasm), encoded by GABKBJOC_03474 or GABKBJOC_04299 or GABKBJOC_05383 or GABKBJOC_00537.
- 2',3'-cyclic CMP(1-) [extracellular space] <-> 2',3'-cyclic CMP(1-) [periplasm]. 23cCMP transport via diffusion (extracellular to periplasm), encoded by GABKBJOC_03474 or GABKBJOC_04299 or GABKBJOC_05383 or GABKBJOC_00537.
- 2',3'-cyclic UMP(1-) [extracellular space] <-> 2',3'-cyclic UMP(1-) [periplasm]. 23cUMP transport via diffusion (extracellular to periplasm), encoded by GABKBJOC_03474 or GABKBJOC_04299 or GABKBJOC_05383 or GABKBJOC_00537.
- 2',3'-cyclic GMP(1-) [extracellular space] <-> 2',3'-cyclic GMP(1-) [periplasm]. 23cGMP transport via diffusion (extracellular to periplasm), encoded by GABKBJOC_03474 or GABKBJOC_04299 or GABKBJOC_05383 or GABKBJOC_00537.
- 3'-AMP(2-) [extracellular space] <-> 3'-AMP(2-) [periplasm]. 3AMP transport via diffusion (extracellular to periplasm), encoded by GABKBJOC_03474 or GABKBJOC_04299 or GABKBJOC_05383 or GABKBJOC_00537.
- 3'-CMP(2-) [extracellular space] <-> 3'-CMP(2-) [periplasm]. 3CMP transport via diffusion (extracellular to periplasm), encoded by GABKBJOC_03474 or GABKBJOC_04299 or GABKBJOC_05383 or GABKBJOC_00537.
- GDP(3-) [extracellular space] <-> GDP(3-) [periplasm]. GDP transport via diffusion (extracellular to periplasm), encoded by GABKBJOC_04299 or GABKBJOC_05383 or GABKBJOC_00537 or GABKBJOC_03474.
- trimethylammonium [extracellular space] <-> trimethylammonium [periplasm]. Trimethylamine transport via diffusion (extracellular to periplasm), encoded by GABKBJOC_03474 or GABKBJOC_04299 or GABKBJOC_05383 or GABKBJOC_00537.
- trimethylamine N-oxide [extracellular space] <-> trimethylamine N-oxide [periplasm]. Trimethylamine N-oxide transport via diffusion (extracellular to periplasm), encoded by GABKBJOC_03474 or GABKBJOC_04299 or GABKBJOC_05383 or GABKBJOC_00537.
- alpha,alpha-trehalose [extracellular space] <-> alpha,alpha-trehalose [periplasm]. trehalose transport via diffusion (extracellular to periplasm), encoded by GABKBJOC_03474 or GABKBJOC_04299 or GABKBJOC_05383 or GABKBJOC_00537.
- L-tryptophan zwitterion [extracellular space] <-> L-tryptophan zwitterion [periplasm]. L-tryptophan transport via diffusion (extracellular to periplasm), encoded by GABKBJOC_03474 or GABKBJOC_04299 or GABKBJOC_05383 or GABKBJOC_00537.
- (R)-pantothenate [extracellular space] <-> (R)-pantothenate [periplasm]. Pantothenate transport via diffusion (extracellular to periplasm), encoded by GABKBJOC_03474 or GABKBJOC_04299 or GABKBJOC_05383 or GABKBJOC_00537.
- L-tyrosine [extracellular space] <-> L-tyrosine [periplasm]. L-tyrosine transport via diffusion (extracellular to periplasm), encoded by GABKBJOC_03474 or GABKBJOC_04299 or GABKBJOC_05383 or GABKBJOC_00537.
- uracil [extracellular space] <-> uracil [periplasm]. uracil transport via diffusion (extracellular to periplasm), encoded by GABKBJOC_03474 or GABKBJOC_04299 or GABKBJOC_05383 or GABKBJOC_00537.
- carbamimidic acid [extracellular space] <-> carbamimidic acid [periplasm]. Urea transport via diffusion (extracellular to periplasm), encoded by GABKBJOC_03474 or GABKBJOC_04299 or GABKBJOC_05383 or GABKBJOC_00537.
- ethanesulfonate [extracellular space] <-> ethanesulfonate [periplasm]. ethanesulfonate transport via diffusion (extracellular to periplasm), encoded by GABKBJOC_03474 or GABKBJOC_04299 or GABKBJOC_05383 or GABKBJOC_00537.
- butane-1-sulfonate [extracellular space] <-> butane-1-sulfonate [periplasm]. butanesulfonate transport via diffusion (extracellular to periplasm), encoded by GABKBJOC_03474 or GABKBJOC_04299 or GABKBJOC_05383 or GABKBJOC_00537.
- (R)-lipoic acid [extracellular space] <-> (R)-lipoic acid [periplasm]. lipoate transport via diffusion (extracellular to periplasm), encoded by GABKBJOC_05383 or GABKBJOC_00537 or GABKBJOC_04299 or GABKBJOC_03474.
- L-valine zwitterion [extracellular space] <-> L-valine zwitterion [periplasm]. L-valine transport via diffusion (extracellular to periplasm), encoded by GABKBJOC_03474 or GABKBJOC_04299 or GABKBJOC_05383 or GABKBJOC_00537.
- 7H-xanthine [extracellular space] <-> 7H-xanthine [periplasm]. xanthine transport via diffusion (extracellular to periplasm), encoded by GABKBJOC_03474 or GABKBJOC_04299 or GABKBJOC_05383 or GABKBJOC_00537.
- D-xylopyranose [extracellular space] <-> D-xylopyranose [periplasm]. D-xylose transport via diffusion (extracellular to periplasm), encoded by GABKBJOC_03474 or GABKBJOC_04299 or GABKBJOC_05383 or GABKBJOC_00537.
- 3-phenylpropionate [extracellular space] <-> 3-phenylpropionate [periplasm]. 3-phenylpropionate transport via diffusion (extracellular to periplasm), encoded by GABKBJOC_03474 or GABKBJOC_04299 or GABKBJOC_05383 or GABKBJOC_00537.
- gamma-aminobutyric acid [extracellular space] <-> gamma-aminobutyric acid [periplasm]. 4-aminobutyrate transport via diffusion (extracellular to periplasm), encoded by GABKBJOC_03474 or GABKBJOC_04299 or GABKBJOC_05383 or GABKBJOC_00537.
- hydrogenphosphite [extracellular space] <-> hydrogenphosphite [periplasm]. Phosphonate transport via diffusion (extracellular to periplasm), encoded by GABKBJOC_03474 or GABKBJOC_04299 or GABKBJOC_05383 or GABKBJOC_00537.
- beta-D-galactose [extracellular space] <-> beta-D-galactose [periplasm]. beta D-galactose transport via diffusion (extracellular to periplasm), encoded by GABKBJOC_00537 or GABKBJOC_03474 or GABKBJOC_04299 or GABKBJOC_05383.
- 1,4-butanediammonium [extracellular space] <-> 1,4-butanediammonium [periplasm]. putrescine transport via diffusion (extracellular to periplasm), encoded by GABKBJOC_03474 or GABKBJOC_04299 or GABKBJOC_05383 or GABKBJOC_00537.
- pyruvate [extracellular space] <-> pyruvate [periplasm]. pyruvate transport via diffusion (extracellular to periplasm), encoded by GABKBJOC_03474 or GABKBJOC_04299 or GABKBJOC_05383 or GABKBJOC_00537.
- sulfonatoacetate [extracellular space] <-> sulfonatoacetate [periplasm]. sulfoaceate transport via diffusion (extracellular to periplasm), encoded by GABKBJOC_05383 or GABKBJOC_00537 or GABKBJOC_03474 or GABKBJOC_04299.
- D-serine [extracellular space] <-> D-serine [periplasm]. D-serine transport via diffusion (extracellular to periplasm), encoded by GABKBJOC_03474 or GABKBJOC_04299 or GABKBJOC_05383 or GABKBJOC_00537.
- L-serine [extracellular space] <-> L-serine [periplasm]. L-serine transport via diffusion (extracellular to periplasm), encoded by GABKBJOC_03474 or GABKBJOC_04299 or GABKBJOC_05383 or GABKBJOC_00537.
- nitric oxide [extracellular space] <-> nitric oxide [periplasm]. nitric oxide transport via diffusion (extracellular to periplasm), encoded by GABKBJOC_03474 or GABKBJOC_04299 or GABKBJOC_05383 or GABKBJOC_00537.
- dinitrogen oxide [extracellular space] <-> dinitrogen oxide [periplasm]. nitrious oxide transport via diffusion (extracellular to periplasm), encoded by GABKBJOC_03474 or GABKBJOC_04299 or GABKBJOC_05383 or GABKBJOC_00537.
- 2-phenylethanaminium [extracellular space] <-> 2-phenylethanaminium [periplasm]. phenethylamine transport via diffusion (extracellular to periplasm), encoded by GABKBJOC_03474 or GABKBJOC_04299 or GABKBJOC_05383 or GABKBJOC_00537.
- phenylacetaldehyde [extracellular space] <-> phenylacetaldehyde [periplasm]. phenethylacetaldehyde transport via diffusion (extracellular to periplasm), encoded by GABKBJOC_03474 or GABKBJOC_04299 or GABKBJOC_05383 or GABKBJOC_00537.
- N-acetyl-alpha-D-galactosamine 1-phosphate(2-) [extracellular space] <-> N-acetyl-alpha-D-galactosamine 1-phosphate(2-) [periplasm]. N-acetyl-D-galactosamine 1-phosphate transport via diffusion (extracellular to periplasm), encoded by GABKBJOC_03474 or GABKBJOC_04299 or GABKBJOC_05383 or GABKBJOC_00537.
- N-acetyl-alpha-D-galactosamine [extracellular space] <-> N-acetyl-alpha-D-galactosamine [periplasm]. N-acetyl-D-galactosamine transport via diffusion (extracellular to periplasm), encoded by GABKBJOC_03474 or GABKBJOC_04299 or GABKBJOC_05383 or GABKBJOC_00537.
- 1-phosphonato-alpha-D-glucuronate(3-) [extracellular space] <-> 1-phosphonato-alpha-D-glucuronate(3-) [periplasm]. D-glucuronate 1-phosphate transport via diffusion (extracellular to periplasm), encoded by GABKBJOC_03474 or GABKBJOC_04299 or GABKBJOC_05383 or GABKBJOC_00537.
- UDP-alpha-D-glucuronate(3-) [extracellular space] <-> UDP-alpha-D-glucuronate(3-) [periplasm]. UDP-D-glucuronate transport via diffusion (extracellular to periplasm), encoded by GABKBJOC_03474 or GABKBJOC_04299 or GABKBJOC_05383 or GABKBJOC_00537.
- isethionate [extracellular space] <-> isethionate [periplasm]. isethionate transport via diffusion (extracellular to periplasm), encoded by GABKBJOC_03474 or GABKBJOC_04299 or GABKBJOC_05383 or GABKBJOC_00537.
- UDP-alpha-D-glucose(2-) [extracellular space] <-> UDP-alpha-D-glucose(2-) [periplasm]. UDPglucose transport via diffusion (extracellular to periplasm), encoded by GABKBJOC_03474 or GABKBJOC_04299 or GABKBJOC_05383 or GABKBJOC_00537.
- UDP-alpha-D-galactose(2-) [extracellular space] <-> UDP-alpha-D-galactose(2-) [periplasm]. UDPgalactose transport via diffusion (extracellular to periplasm), encoded by GABKBJOC_04299 or GABKBJOC_05383 or GABKBJOC_00537 or GABKBJOC_03474.
- N-acetyl-alpha-D-glucosamine 1-phosphate(2-) [extracellular space] <-> N-acetyl-alpha-D-glucosamine 1-phosphate(2-) [periplasm]. N-acetyl-D-glucosamine 1-phosphate transport via diffusion (extracellular to periplasm), encoded by GABKBJOC_03474 or GABKBJOC_04299 or GABKBJOC_05383 or GABKBJOC_00537.
- UDP-N-acetyl-alpha-D-glucosamine(2-) [extracellular space] <-> UDP-N-acetyl-alpha-D-glucosamine(2-) [periplasm]. UDP-N-acetyl-D-glucosamine transport via diffusion (extracellular to periplasm), encoded by GABKBJOC_03474 or GABKBJOC_04299 or GABKBJOC_05383 or GABKBJOC_00537.
- UDP-N-acetyl-alpha-D-galactosamine(2-) [extracellular space] <-> UDP-N-acetyl-alpha-D-galactosamine(2-) [periplasm]. UDP-N-acetyl-D-galactosamine transport via diffusion (extracellular to periplasm), encoded by GABKBJOC_03474 or GABKBJOC_04299 or GABKBJOC_05383 or GABKBJOC_00537.
- hydrogen cyanide [extracellular space] <-> hydrogen cyanide [periplasm]. Cyanide transport via diffusion (extracellular to periplasm), encoded by GABKBJOC_03474 or GABKBJOC_04299 or GABKBJOC_05383 or GABKBJOC_00537.
- sulfite [extracellular space] <-> sulfite [periplasm]. sulfite transport via diffusion (extracellular to periplasm), encoded by GABKBJOC_03474 or GABKBJOC_04299 or GABKBJOC_05383 or GABKBJOC_00537.
- thiocyanate [extracellular space] <-> thiocyanate [periplasm]. Thiocyanate transport via diffusion (extracellular to periplasm), encoded by GABKBJOC_03474 or GABKBJOC_04299 or GABKBJOC_05383 or GABKBJOC_00537.
- L-methionine (S)-S-oxide [extracellular space] <-> L-methionine (S)-S-oxide [periplasm]. L-methionine S-oxide diffusion (extracellular), encoded by GABKBJOC_03474 or GABKBJOC_04299 or GABKBJOC_05383 or GABKBJOC_00537.
- L-methionine (R)-S-oxide [extracellular space] <-> L-methionine (R)-S-oxide [periplasm]. L-methionine R-oxide diffusion (extracellular), encoded by GABKBJOC_03474 or GABKBJOC_04299 or GABKBJOC_05383 or GABKBJOC_00537.
- 3'-UMP(2-) [extracellular space] <-> 3'-UMP(2-) [periplasm]. 3UMP transport via diffusion (extracellular to periplasm), encoded by GABKBJOC_03474 or GABKBJOC_04299 or GABKBJOC_05383 or GABKBJOC_00537.
- methanesulfonate [extracellular space] <-> methanesulfonate [periplasm]. methanesulfonate transport via diffusion (extracellular to periplasm), encoded by GABKBJOC_03474 or GABKBJOC_04299 or GABKBJOC_05383 or GABKBJOC_00537.
- guanosine 3'-monophosphate(2-) [extracellular space] <-> guanosine 3'-monophosphate(2-) [periplasm]. 3GMP transport via diffusion (extracellular to periplasm), encoded by GABKBJOC_03474 or GABKBJOC_04299 or GABKBJOC_05383 or GABKBJOC_00537.
- sulfate [extracellular space] <-> sulfate [periplasm]. sulfate transport via diffusion (extracellular to periplasm), encoded by GABKBJOC_03474 or GABKBJOC_04299 or GABKBJOC_05383 or GABKBJOC_00537.
- dopaminium(1+) [extracellular space] <-> dopaminium(1+) [periplasm]. dopamine transport via diffusion (extracellular to periplasm), encoded by GABKBJOC_03474 or GABKBJOC_04299 or GABKBJOC_05383 or GABKBJOC_00537.
- (4-hydroxyphenyl)acetaldehyde [extracellular space] <-> (4-hydroxyphenyl)acetaldehyde [periplasm]. 4-hydroxyphenylacetaldehyde transport via diffusion (extracellular to periplasm), encoded by GABKBJOC_03474 or GABKBJOC_04299 or GABKBJOC_05383 or GABKBJOC_00537.
- spermidine(3+) [extracellular space] <-> spermidine(3+) [periplasm]. spermidine transport via diffusion (extracellular to periplasm), encoded by GABKBJOC_00537 or GABKBJOC_03474 or GABKBJOC_04299 or GABKBJOC_05383.
- ethanolaminium(1+) [extracellular space] <-> ethanolaminium(1+) [periplasm]. ethanolamine transport via diffusion (extracellular), encoded by GABKBJOC_03474 or GABKBJOC_04299 or GABKBJOC_05383 or GABKBJOC_00537.
- sn-glycero-3-phosphoserine(1-) [extracellular space] <-> sn-glycero-3-phosphoserine(1-) [periplasm]. glycerophosphserine transport via diffusion (extracellular to periplasm), encoded by GABKBJOC_03474 or GABKBJOC_04299 or GABKBJOC_05383 or GABKBJOC_00537.
- succinate(2-) [extracellular space] <-> succinate(2-) [periplasm]. succinate transport via diffusion (extracellular to periplasm), encoded by GABKBJOC_03474 or GABKBJOC_04299 or GABKBJOC_05383 or GABKBJOC_00537.
- sucrose [extracellular space] <-> sucrose [periplasm]. sucrose transport transport via diffusion (extracellular to periplasm), encoded by GABKBJOC_03474 or GABKBJOC_04299 or GABKBJOC_05383 or GABKBJOC_00537.
- glycerol 2-phosphate(2-) [extracellular space] <-> glycerol 2-phosphate(2-) [periplasm]. Glycerol-2-phosphate transport via diffusion (extracellular to periplasm), encoded by GABKBJOC_03474 or GABKBJOC_04299 or GABKBJOC_05383 or GABKBJOC_00537.
- O-phosphonato-L-serine(2-) [extracellular space] <-> O-phosphonato-L-serine(2-) [periplasm]. phospho-L-serine transport via diffusion (extracellular to periplasm), encoded by GABKBJOC_03474 or GABKBJOC_04299 or GABKBJOC_05383 or GABKBJOC_00537.
- L-tartrate(2-) [extracellular space] <-> L-tartrate(2-) [periplasm]. Tartrate transport via diffusion (extracellular to periplasm), encoded by GABKBJOC_03474 or GABKBJOC_04299 or GABKBJOC_05383 or GABKBJOC_00537.
- D-ribofuranose 5-phosphate(2-) [extracellular space] <-> D-ribofuranose 5-phosphate(2-) [periplasm]. Ribose 5-phosphate transport via diffusion (extracellular to periplasm), encoded by GABKBJOC_03474 or GABKBJOC_04299 or GABKBJOC_05383 or GABKBJOC_00537.
- O-phosphonato-L-threonine(2-) [extracellular space] <-> O-phosphonato-L-threonine(2-) [periplasm]. phospho-L-threonine transport via diffusion (extracellular to periplasm), encoded by GABKBJOC_03474 or GABKBJOC_04299 or GABKBJOC_05383 or GABKBJOC_00537.
- O(4)-phosphonatotyrosine(2-) [extracellular space] <-> O(4)-phosphonatotyrosine(2-) [periplasm]. phopho-L-tyrosine transport via diffusion (extracellular to periplasm), encoded by GABKBJOC_03474 or GABKBJOC_04299 or GABKBJOC_05383 or GABKBJOC_00537.
- taurine [extracellular space] <-> taurine [periplasm]. taurine transport via diffusion (extracellular to periplasm), encoded by GABKBJOC_03474 or GABKBJOC_04299 or GABKBJOC_05383 or GABKBJOC_00537.
- L-threonine zwitterion [extracellular space] <-> L-threonine zwitterion [periplasm]. L-threonine transport via diffusion (extracellular to periplasm), encoded by GABKBJOC_03474 or GABKBJOC_04299 or GABKBJOC_05383 or GABKBJOC_00537.
- thymidine [extracellular space] <-> thymidine [periplasm]. thymidine transport via diffusion (extracellular to periplasm), encoded by GABKBJOC_03474 or GABKBJOC_04299 or GABKBJOC_05383 or GABKBJOC_00537.
- citrate(3-) [extracellular space] <-> citrate(3-) [periplasm]. citrate transport via diffusion (extracellular to periplasm), encoded by GABKBJOC_03474 or GABKBJOC_04299 or GABKBJOC_05383 or GABKBJOC_00537.